AGORA2 Enterococcus mundtii crl1656: Nucleotide interconversion
Organism: Enterococcus mundtii crl1656
53 reactions and 29 genes.

- 2,3-cyclic UMP(1-) + H2O -> 3-UMP(2-) + H+ in the cytosol. 2,3-Cyclic UMP 3-nucleotidohydrolase (EC 3.1.4.16), encoded by IOW_RS0112325.
- 2,3-Cyclic CMP + H2O -> 3-cmp + H+ in the cytosol. 2,3-Cyclic CMP 3-nucleotidohydrolase (EC 3.1.4.16), encoded by IOW_RS0112325.
- 2,3-Cyclic AMP + H2O -> 3-AMP(2-) + H+ in the cytosol. 2,3-Cyclic AMP 3-nucleotidohydrolase (EC 3.1.4.16), encoded by IOW_RS0112325.
- 2,3-Cyclic GMP + H2O -> 3-GMP + H+ in the cytosol. 2,3-Cyclic GMP 3-nucleotidohydrolase (EC 3.1.4.16), encoded by IOW_RS0112325.
- AMP + ATP <-> 2 ADP in the cytosol. Adenylate Kinase (EC 2.7.4.3), encoded by IOW_RS0104615.
- ATP -> 3,5-cyclic AMP(1-) + Diphosphate in the cytosol. Adenylate Cyclase (EC 4.6.1.1), encoded by IOW_RS0100290 or IOW_RS0100290.
- ADPribose + H2O -> AMP + 2 H+ + alpha-D-Ribose 5-phosphate in the cytosol. ADPribose Diphosphatase (EC 3.6.1.13), encoded by IOW_RS0108050.
- H2O + adenosine 3,5-bismonophosphate(4-) -> AMP + phosphate in the cytosol. 3, 5-Bisphosphate Nucleotidase (EC 3.1.3.7, 3.1.3.97), no gene assigned.
- ATP + Cytidine -> ADP + CMP + H+ in the cytosol. ATPcytidine 5-Phosphotransferase (EC 2.7.1.213, 2.7.1.48), encoded by IOW_RS0102580.
- Cytidine + GTP -> CMP + GDP + H+ in the cytosol. cytidine kinase (GTP) (EC 2.7.1.213, 2.7.1.48), encoded by IOW_RS0102580.
- ATP + CMP <-> ADP + CDP in the cytosol. Cytidylate Kinase (CMP) (EC 2.7.4.14, 2.7.4.25), encoded by IOW_RS0112115.
- ATP + CDP <-> ADP + CTP in the cytosol. Nucleoside-Diphosphate Kinase (ATP:CDP) (EC 2.7.4.6), encoded by IOW_RS0101115.
- CTP + Reduced thioredoxin -> dCTP + H2O + Oxidized thioredoxin in the cytosol. ribonucleoside-triphosphate reductase (CTP) (EC 1.17.4.2), encoded by IOW_RS0109485.
- ATP + dCDP <-> ADP + dCTP in the cytosol. Nucleoside-Diphosphate Kinase (ATP:dCDP) (EC 2.7.4.6), encoded by IOW_RS0101115.
- CDP + Reduced thioredoxin -> dCDP + H2O + Oxidized thioredoxin in the cytosol. Ribonucleoside-Diphosphate Reductase (CDP) (EC 1.17.4.1), encoded by IOW_RS17005 and IOW_RS0105325 and IOW_RS0113730.
- ATP + dCMP <-> ADP + dCDP in the cytosol. Cytidylate Kinase (dCMP) (EC 2.7.4.13, 2.7.4.14, 2.7.4.25), encoded by IOW_RS0112115.
- ATP + 2-deoxyadenosine -> ADP + dAMP(2-) + H+ in the cytosol. Deoxyadenosine Kinase (EC 2.7.1.145, 2.7.1.74, 2.7.1.76), encoded by (IOW_RS0100795 or IOW_RS0101150) and (IOW_RS0101150 or IOW_RS0100795).
- ATP + dAMP(2-) <-> ADP + dADP in the cytosol. ATP:AMP Phosphotransferase Ec:2.7.4.11, encoded by IOW_RS0104615.
- dATP + GMP <-> dADP + GDP in the cytosol. guanylate kinase (GMPdATP) (EC 2.7.4.8), encoded by IOW_RS0113190 or IOW_RS0100475.
- ATP + dADP <-> ADP + dATP in the cytosol. Nucleoside-Diphosphate Kinase (ATP:dADP) (EC 2.7.4.6), encoded by IOW_RS0101115.
- ATP + Deoxyuridine -> ADP + dUMP + H+ in the cytosol. Deoxyuridine Kinase (ATP:Deoxyuridine) (EC 2.7.1.145, 2.7.1.21), encoded by IOW_RS0107625.
- dUMP + 5,10-Methylenetetrahydrofolate -> 7,8-Dihydrofolate + dTMP in the cytosol. Thymidylate Synthase (EC 2.1.1.45), encoded by IOW_RS0108590.
- ATP + dTMP -> ADP + dTDP in the cytosol. DTMP Kinase (EC 2.7.4.12, 2.7.4.13, 2.7.4.9), encoded by IOW_RS0113600.
- ATP + dTDP <-> ADP + dTTP in the cytosol. Nucleoside-Diphosphate Kinase (ATP:dTDP) (EC 2.7.4.6), encoded by IOW_RS0101115.
- Deoxyuridine + phosphate <-> 2-Deoxy-D-ribose 1-phosphate + uracil in the cytosol. Deoxyuridine Phosphorylase (EC 2.4.2.1, 2.4.2.2, 2.4.2.3, 2.4.2.4), encoded by (IOW_RS0105135 or IOW_RS0105130) or IOW_RS0111245.
- ATP + GDP <-> ADP + GTP in the cytosol. Nucleoside-Diphosphate Kinase (ATP:GDP) (EC 2.7.4.6), encoded by IOW_RS0101115.
- ATP + UDP <-> ADP + UTP in the cytosol. Nucleoside-Diphosphate Kinase (ATP:UDP) (EC 2.7.4.6), encoded by IOW_RS0101115.
- ATP + Ammonium + UTP -> ADP + CTP + 2 H+ + phosphate in the cytosol. CTP Synthase (NH3) (EC 6.3.4.2), encoded by IOW_RS0102275.
- Cytidine + UTP -> CMP + H+ + UDP in the cytosol. UTPcytidine 5-phosphotransferase (EC 2.7.1.48), encoded by IOW_RS0102580.
- Reduced thioredoxin + UTP -> dUTP + H2O + Oxidized thioredoxin in the cytosol. ribonucleoside-triphosphate reductase (UTP) (EC 1.17.4.2), encoded by IOW_RS0109485.
- ATP + dUDP <-> ADP + dUTP in the cytosol. Nucleoside-Diphosphate Kinase (ATP:dUDP) (EC 2.7.4.6), encoded by IOW_RS0101115.
- Adenosine + phosphate <-> Adenine + alpha-D-Ribose 1-phosphate in the cytosol. Purine-Nucleoside Phosphorylase (Adenosine) (EC 2.4.2.1), encoded by IOW_RS0105130 or IOW_RS0105135.
- Adenine + H2O + H+ -> Hypoxanthine + Ammonium in the cytosol. adenine deaminase (EC 3.5.4.2), encoded by IOW_RS0102155 or IOW_RS0100155.
- phosphate + xanthosine <-> alpha-D-Ribose 1-phosphate + Xanthine in the cytosol. Purine-Nucleoside Phosphorylase (Xanthosine) (EC 2.4.2.-, 2.4.2.1), encoded by IOW_RS0105130 or IOW_RS0105135.
- ADP + Reduced thioredoxin -> dADP + H2O + Oxidized thioredoxin in the cytosol. Ribonucleoside-Diphosphate Reductase (ADP) (EC 1.17.4.1), encoded by IOW_RS17005 and IOW_RS0105325 and IOW_RS0113730.
- GDP + Reduced thioredoxin -> dGDP + H2O + Oxidized thioredoxin in the cytosol. Ribonucleoside-Diphosphate Reductase (GDP) (EC 1.17.4.1), encoded by IOW_RS0113730 and IOW_RS0105325 and IOW_RS17005.
- ATP + dGMP <-> ADP + dGDP in the cytosol. Deoxyguanylate Kinase (dGMP:ATP) (EC 2.7.4.12, 2.7.4.13, 2.7.4.8), encoded by IOW_RS0113190 or IOW_RS0100475.
- ATP + dGDP <-> ADP + dGTP in the cytosol. Nucleoside-Diphosphate Kinase (ATP:dGDP) (EC 2.7.4.6), encoded by IOW_RS0101115.
- dGTP + H2O -> Deoxyguanosine + triphosphate(5-) in the cytosol. Nucleoside triphosphate tripolyhydrolase (EC 3.1.5.1), encoded by IOW_RS0105760.
- ATP + Deoxyguanosine -> ADP + dGMP + H+ in the cytosol. ATP:Deoxyguanosine 5-Phosphotransferase (EC 2.7.1.113), encoded by (IOW_RS0100795 or IOW_RS0101150) and (IOW_RS0101150 or IOW_RS0100795).
- AMP + triphosphate(5-) <-> ADP + Diphosphate in the cytosol. adenylate kinase (Inorganic triphosphate) (EC 2.7.4.3), encoded by IOW_RS0104615.
- Reduced thioredoxin + UDP -> dUDP + H2O + Oxidized thioredoxin in the cytosol. Ribonucleoside-Diphosphate Reductase (UDP) (EC 1.17.4.1), encoded by IOW_RS17005 and IOW_RS0113730 and IOW_RS0105325.
- ATP + Reduced thioredoxin -> dATP + H2O + Oxidized thioredoxin in the cytosol. ribonucleoside-triphosphate reductase (ATP) (EC 1.17.4.2), encoded by IOW_RS0109485.
- GTP + Reduced thioredoxin -> dGTP + H2O + Oxidized thioredoxin in the cytosol. ribonucleoside-triphosphate reductase (GTP) (EC 1.17.4.2), encoded by IOW_RS0109485.
- ATP + Thymidine -> ADP + dTMP + H+ in the cytosol. Thymidine Kinase (ATP:Thymidine) (EC 2.7.1.145, 2.7.1.21), encoded by IOW_RS0107625.
- ATP + UMP <-> ADP + UDP in the cytosol. UMP Kinase (EC 2.7.4.14, 2.7.4.22, 2.7.4.4), no gene assigned.
- L-aspartate + GTP + IMP -> N6-(1,2-Dicarboxyethyl)-AMP + GDP + 2 H+ + phosphate in the cytosol. Adenylosuccinate Synthase (EC 6.3.4.4), encoded by IOW_RS0104890.
- Cytidine + ITP(3-) -> CMP + H+ + IDP(3-) in the cytosol. ITPcytidine 5-phosphotransferase (EC 2.7.4.14), encoded by IOW_RS0112115.
- ATP + IDP(3-) <-> ADP + ITP(3-) in the cytosol. Nucleoside-Diphosphate Kinase (ATP:IDP) (EC 2.7.4.6), encoded by IOW_RS0101115.
- ATP + GMP <-> ADP + GDP in the cytosol. Guanylate Kinase (GMP:ATP) (EC 2.7.4.8), encoded by IOW_RS0100475 or IOW_RS0113190.
- GMP + 2 H+ + NADPH -> IMP + NADP+ + Ammonium in the cytosol. GMP Reductase (EC 1.7.1.7), encoded by IOW_RS0109880.
- H2O + IMP + NAD+ -> H+ + NADH + Xanthosine 5-phosphate in the cytosol. IMP Dehydrogenase (EC 1.1.1.205), encoded by IOW_RS0103695.
- ATP + L-glutamine + H2O + Xanthosine 5-phosphate -> AMP + L-glutamate + GMP + 2 H+ + Diphosphate in the cytosol. GMP Synthase (EC 6.3.5.2), encoded by IOW_RS0105830.

Genes: IOW_RS0112325, IOW_RS0102155, IOW_RS0100155, IOW_RS0104615, IOW_RS0100290, IOW_RS0108050, IOW_RS0104890, IOW_RS0102275, IOW_RS0102580, IOW_RS0112115, IOW_RS0100795, IOW_RS0101150, IOW_RS0113190, IOW_RS0100475, IOW_RS0113600, IOW_RS0107625, IOW_RS0105135, IOW_RS0105130, IOW_RS0111245, IOW_RS0109880, IOW_RS0105830, IOW_RS0103695, IOW_RS0101115, IOW_RS0105760, IOW_RS17005, IOW_RS0105325, IOW_RS0113730, IOW_RS0109485, IOW_RS0108590